GCA_000297775.1 (dienerlab/2026_strain_course): reductive glycine pathway of autotrophic CO2 fixation
Organism: an organism or community that the file does not name
3 reactions and 2 genes.

1. Formate:tetrahydrofolate ligase (ADP-forming) (rxn00690_c0), EC 6.3.4.3
   ATP + Formate + Tetrahydrofolate → Phosphate + ADP + 10-Formyltetrahydrofolate  (cytosol)
   Genes: JH815513_1_4

2. 5,10-Methenyltetrahydrofolate 5-hydrolase(decyclizing) (rxn01211_c0), EC 3.5.4.9
   H2O + 5-10-Methenyltetrahydrofolate ⇌ H+ + 10-Formyltetrahydrofolate  (cytosol)
   Genes: JH815518_1_173

3. 5,10-methylenetetrahydrofolate:NADP+ oxidoreductase (rxn00907_c0), EC 1.5.1.5
   NADP + 5-10-Methylenetetrahydrofolate ⇌ NADPH + 5-10-Methenyltetrahydrofolate  (cytosol)
   Genes: JH815518_1_173

Genes: JH815513_1_4, JH815518_1_173